Escherichia_coli_K12_SEED_model (yw595/SEED): Ubiquinone and other terpenoid-quinone biosynthesis
Organism: Escherichia coli K-12
8 reactions and 9 genes.
The model file names no subsystems; reactions are grouped by the subsystem or pathway that their identifiers have in BiGG, VMH, KEGG or MetaCyc, so a group may be only a fragment of its pathway.

- Chorismate -> Pyruvate + 4-Hydroxybenzoate in the cytosol. chorismate pyruvate-lyase (4-hydroxybenzoate-forming) (EC 4.1.3.40), encoded by ubiC [b4039].
- 4-Hydroxybenzoate + Farnesylfarnesylgeraniol -> PPi + 3-Octaprenyl-4-hydroxybenzoate in the cytosol. Hydroxybenzoate octaprenyltransferase (EC 2.5.1.-), encoded by ubiA [b4040].
- H+ + 3-Octaprenyl-4-hydroxybenzoate -> CO2 + 2-Octaprenylphenol in the cytosol. Octaprenyl-hydroxybenzoate decarboxylase (EC 4.1.1.-), encoded by b3843orb2311.
- Chorismate <-> Isochorismate in the cytosol. Chorismate hydroxymutase (EC 5.4.4.2), encoded by (menF [b2265]) or (entC [b0593]).
- S-Adenosyl-L-methionine + 2-Octaprenyl-6-hydroxyphenol <-> S-Adenosyl-homocysteine + H+ + 2-Octaprenyl-6-methoxyphenol in the cytosol. 2-octaprenyl-6-hydroxyphenol methylase (EC 2.1.1.64), encoded by ubiG [b2232].
- SHCHC -> H2O + Succinylbenzoate in the cytosol. O-succinylbenzoate-CoA synthase (EC 4.2.1.-), encoded by menC [b2261].
- ATP + CoA + H+ + Succinylbenzoate -> PPi + AMP + Succinylbenzoyl-CoA in the cytosol. O-Succinylbenzoate:CoA ligase (AMP-forming) (EC 6.2.1.26), encoded by menE [b2260].
- 2-Oxoglutarate + L-Tyrosine <-> L-Glutamate + p-hydroxyphenylpyruvate in the cytosol. L-Tyrosine:2-oxoglutarate aminotransferase (EC 2.6.1.1, 2.6.1.9), encoded by b4054orb0928.

Genes: ubiC, ubiA, menF, entC, ubiG, b3843orb2311, menE, menC, b4054orb0928